echinomycin and triostin A biosynthesis in an organism or community that the file does not name
Subsystem of Prokaryote_Universal (emmamglass/reconstructor), a genome-scale metabolic model of an organism or community that the file does not name. It holds 4 reactions.
The model file names no subsystems; reactions are grouped by the subsystem or pathway that their identifiers have in BiGG, VMH, KEGG or MetaCyc, so a group may be only a fragment of its pathway.

- ATP + Quinoxaline-2-carboxylic acid -> PPi + quinoxaline-2-carboxyl adenylate in the cytosol. rxn44132_c, no gene assigned.
- 2 ATP + L-Alanine + L-Serine + QXC-ACP <-> 2 PPi + 2 AMP + 4 H+ + QXC-D-Ser-L-Ala-NRPS in the cytosol. rxn44804_c, no gene assigned.
- O2 + triostin A dithiol <-> H2O2 + triostin A in the cytosol. rxn46164_c, no gene assigned.
- S-Adenosyl-L-methionine + triostin A <-> S-Adenosyl-homocysteine + H+ + actinoleukin in the cytosol. rxn46735_c, no gene assigned.